Gut microbiome atlas model msp_1523, a genome-scale metabolic model of Desulfovibrio sp. Dsv1 (metagenomic species pangenome msp_1523): subsystems with one or two reactions
The model file names no subsystems; reactions are grouped by the subsystem or pathway that their identifiers have in BiGG, VMH, KEGG or MetaCyc, so a group may be only a fragment of its pathway.

1. ATP:pyridoxal 5'-phosphotransferase, EC 2.7.1.35
   ATP + Pyridoxal -> ADP + Pyridoxal phosphate  (cytosol)
2. O-Phospho-4-hydroxy-L-threonine phospho-lyase (adding water), EC 4.2.3.1
   H2O + 4-(Phosphonooxy)-threonine -> Phosphate + H+ + 4-Hydroxy-L-threonine  (cytosol)
Subsystem: Vitamin B6 metabolism

1. pyruvate:NAD+ 2-oxidoreductase (CoA-acetylating), EC 1.2.4.1, 1.8.1.4, 2.3.1.12, 1.2.1.51
   NAD + CoA + Pyruvate -> NADH + CO2 + Acetyl-CoA  (cytosol)
Subsystem: pyruvate fermentation to acetate and lactate I

1. ATP:D-glucose 6-phosphotransferase, EC 2.7.1.1, 2.7.1.2
   ATP + D-Glucose -> ADP + D-glucose-6-phosphate  (cytosol)
2. dTDPglucose 4,6-hydro-lyase, EC 4.2.1.46
   dTDPglucose -> H2O + dTDP-4-oxo-6-deoxy-D-glucose  (cytosol)
Subsystem: Streptomycin biosynthesis

1. (3S)-Citryl-CoA oxaloacetate-lyase, EC 4.1.3.34
   Acetyl-CoA + Oxaloacetate -> (3S)-Citryl-CoA  (cytosol)
Subsystem: Carbon fixation pathways in prokaryotes

1. L-Alanine racemase, EC 5.1.1.1
   L-Alanine <-> D-Alanine  (cytosol)
2. D-AlanineD-Alanine ligase (ADP-forming), EC 6.3.2.4
   ATP + 2 D-Alanine -> ADP + Phosphate + H+ + Ala-Ala  (cytosol)
Subsystem: D-Alanine metabolism

1. L-Lysine 2,3-aminomutase, EC 5.4.3.2
   L-Lysine <-> L-beta-Lysine  (cytosol)
2. glutarate-semialdehyde:NAD+ oxidoreductase, EC 1.2.1.20
   H2O + NAD + 5-Oxopentanoate -> NADH + 2 H+ + Glutarate  (cytosol)
Subsystem: Lysine degradation

1. O-Acetyl-L-homoserine acetate-lyase (adding methanethiol), EC 2.5.1.49, 4.2.99.10
   MTTL + O-Acetyl-L-homoserine -> Acetate + L-Methionine + H+  (cytosol)
Subsystem: S-methyl-5-thio-alpha-D-ribose 1-phosphate degradation II

1. 3-Oxopropanoate:NAD+ oxidoreductase (decarboxylating,, EC 1.2.1.18, 1.2.1.27
   NAD + CoA + 3-Oxopropanoate -> NADH + CO2 + Acetyl-CoA  (cytosol)
2. 3-Oxopropanoate:NADP+ oxidoreductase (decarboxylating,, EC 1.2.1.18
   NADP + CoA + 3-Oxopropanoate -> NADPH + CO2 + Acetyl-CoA  (cytosol)
Subsystem: beta-Alanine metabolism

1. L-Tyrosine:2-oxoglutarate aminotransferase, EC 2.6.1.1, 2.6.1.1, 2.6.1.9, 2.6.1.5, 2.6.1.57, 2.6.1.9
   2-Oxoglutarate + L-Tyrosine <-> L-Glutamate + p-hydroxyphenylpyruvate  (cytosol)
2. Hydroxybenzoate octaprenyltransferase, EC 2.5.1.-
   4-Hydroxybenzoate + Farnesylfarnesylgeraniol -> PPi + 3-Octaprenyl-4-hydroxybenzoate  (cytosol)
Subsystem: Ubiquinone and other terpenoid-quinone biosynthesis

1. D-Glucose-6-phosphate:NADP+ 1-oxoreductase, EC 1.1.1.49
   NADP + D-glucose-6-phosphate <-> NADPH + H+ + 6-phospho-D-glucono-1-5-lactone  (cytosol)
Subsystem: pentose phosphate pathway (oxidative branch) I

1. sn-Glycerol-3-phosphate:(acceptor) 2-oxidoreductase, EC 1.1.99.5
   FAD + Glycerol-3-phosphate <-> Glycerone-phosphate + FADH2  (cytosol)
2. cardiolipin synthase, EC 2.7.8.-
   2 Phosphatidylglycerol <-> Glycerol + Cardiolipin  (cytosol)
Subsystem: Glycerophospholipid metabolism

1. AMP,sulfite:(FAD) oxidoreductase, EC 1.8.99.2
   APS + FADH2 -> FAD + AMP + Sulfite  (cytosol)
2. hydrogen-sulfide:NADP+ oxidoreductase, EC 1.8.1.2, 1.8.2.2
   3 NADPH + 4 H+ + Sulfite -> 3 H2O + 3 NADP + H2S  (cytosol)
Subsystem: Sulfur metabolism

1. Propanoate:CoA ligase (AMP-forming), EC 6.2.1.17, 6.2.1.1
   ATP + CoA + H+ + Propionate -> PPi + AMP + Propionyl-CoA  (cytosol)
Subsystem: beta-alanine biosynthesis II

1. Choline sulfate sulfohydrolase, EC 3.1.6.6
   H2O + Choline sulfate -> Sulfate + H+ + Choline  (cytosol)
Subsystem: choline-O-sulfate degradation

1. D-Fructose 6-phosphate:D-glyceraldehyde-3-phosphate glycolaldehyde, EC 2.2.1.1
   D-fructose-6-phosphate + Glyceraldehyde3-phosphate <-> D-Xylulose5-phosphate + D-Erythrose4-phosphate  (cytosol)
2. Sedoheptulose 1,7-bisphosphate D-glyceraldehyde-3-phosphate-lyase, EC 4.1.2.13
   Sedoheptulose 1,7-bisphosphate <-> Glycerone-phosphate + D-Erythrose4-phosphate  (cytosol)
Subsystem: Carbon fixation in photosynthetic organisms

1. 4-hydroxybenzoate,NADPH:oxygen oxidoreductase (1-hydroxylating,, EC 1.14.13.64
   NADPH + O2 + 2 H+ + 4-Hydroxybenzoate -> H2O + NADP + CO2 + Quinol  (cytosol)
2. Glutaconyl-1-CoA carboxy-lyase, EC 4.1.1.70
   H+ + Glutaconyl-1-CoA -> CO2 + Crotonyl-CoA  (cytosol)
Subsystem: Benzoate degradation

1. (S)-3-Hydroxy-3-methylglutaryl-CoA acetoacetate-lyase, EC 4.1.3.4
   HMG-CoA <-> Acetyl-CoA + Acetoacetate  (cytosol)
Subsystem: Synthesis and degradation of ketone bodies

1. UDP galactose:undecaprenyl-phosphate galactose phosphotransferase, EC 2.7.8.6
   UDP-galactose + Undecaprenylphosphate <-> UMP + alpha-D-Galactosyl-diphosphoundecaprenol  (cytosol)
Subsystem: succinoglycan biosynthesis

1. ATP:Sedoheptulose 7-phosphate 1-phosphotransferase, EC 2.7.1.11
   ATP + Sedoheptulose7-phosphate -> ADP + Sedoheptulose 1,7-bisphosphate  (cytosol)
Subsystem: sedoheptulose bisphosphate bypass

1. cis-Aconitate carboxy-lyase, EC 4.1.1.6
   H+ + cis-Aconitate -> CO2 + Itaconate  (cytosol)
2. Itaconate:CoA ligase (ADP-forming), EC 6.2.1.5
   ATP + CoA + Itaconate <-> ADP + Phosphate + Itaconyl-CoA  (cytosol)
Subsystem: C5-Branched dibasic acid metabolism

1. L-Aspartate-4-semialdehyde hydro-lyase (adding pyruvate and, EC 4.2.1.52
   Pyruvate + L-Aspartate4-semialdehyde -> 2 H2O + H+ + Dihydrodipicolinate  (cytosol)
Subsystem: L-lysine biosynthesis I

1. 4-Hydroxyphenylacetate:CoA ligase (AMP-forming), EC 6.2.1.30, 6.2.1.-
   ATP + CoA + H+ + 4-Hydroxyphenylacetate -> PPi + AMP + 4-Hydroxyphenylacetyl-CoA  (cytosol)
2. 3,4-Dihydroxyphenylethyleneglycol:NAD+ oxidoreductase, EC 1.1.1.1
   NADH + H+ + 3,4-Dihydroxymandelaldehyde -> NAD + 3,4-Dihydroxyphenylethyleneglycol  (cytosol)
Subsystem: Tyrosine metabolism

1. 5-Dehydro-4-deoxy-D-glucarate tartronate-semialdehyde-lyase, EC 4.1.2.20
   5-Dehydro-4-deoxy-D-glucarate <-> Pyruvate + Tartronate semialdehyde  (cytosol)
2. rxn02346, EC 4.1.2.20
   Pyruvate + Tartronate semialdehyde <-> 2-Dehydro-3-deoxy-D-glucarate  (cytosol)
Subsystem: Ascorbate and aldarate metabolism

1. 2-Furoate:CoA ligase (AMP-forming), EC 6.2.1.31
   ATP + CoA + H+ + 2-Furoate -> PPi + AMP + 2-Furoyl-CoA  (cytosol)
Subsystem: Furfural degradation

1. Indole-3-acetamide amidohydrolase, EC 3.5.1.4
   H2O + Indole-3-acetamide -> NH3 + Indoleacetate  (cytosol)
2. 2-Amino-3-carboxymuconate semialdehyde carboxy-lyase, EC 4.1.1.45
   2 H+ + 2-Amino-3-carboxymuconate semialdehyde <-> CO2 + 2-Aminomuconate semialdehyde  (cytosol)
Subsystem: Tryptophan metabolism

1. 6-Carboxyhexanoyl-CoA:L-alanine C-carboxyhexanoyltransferase, EC 2.3.1.47
   L-Alanine + H+ + Pimeloyl-CoA -> CoA + CO2 + 8-Amino-7-oxononanoate  (cytosol)
Subsystem: Biotin metabolism

1. beta-D-Galactosyl-1,4-beta-D-glucosylceramide galactohydrolase, EC 3.2.1.23
   H2O + LacCer -> beta D-Galactose + Glucocerebroside  (cytosol)
2. beta-D-Galactosyl-1,4-beta-D-glucosylceramide galactohydrolase, EC 3.2.1.23
   H2O + LacCer -> Galactose + Glucocerebroside  (cytosol)
Subsystem: Sphingolipid metabolism

1. O3-Acetyl-L-serine acetate-lyase (adding hydrogen sulfide), EC 2.5.1.47
   O-Acetyl-L-serine + Selenide <-> Acetate + H+ + Selenocysteine  (cytosol)
Subsystem: superpathway of seleno-compound metabolism

1. (5-Glutamyl)-peptide:amino-acid 5-glutamyltransferase, EC 2.3.2.2
   H2O + Leukotriene C4 <-> L-Glutamate + LTD4  (cytosol)
Subsystem: arachidonate metabolites biosynthesis

1. D-threo-2,4-diaminopentanoate:NADP+ oxidoreductase(phosphorylating), EC 1.2.1.12, 1.4.1.12
   H2O + NADP + 2,4-Diaminopentanoate <-> NADPH + NH3 + H+ + 2-Amino-4-oxopentanoate  (cytosol)
Subsystem: D-Arginine and D-ornithine metabolism

1. dTDP-4-amino-4,6-dideoxy-D-galactose:2-oxoglutarate aminotransferase, EC 2.6.1.59, 2.6.1.33
   2-Oxoglutarate + dTDP-4-amino-4,6-dideoxy-D-galactose -> L-Glutamate + dTDP-4-oxo-6-deoxy-D-glucose  (cytosol)
Subsystem: enterobacterial common antigen biosynthesis

1. 3-Ketolactose galactohydrolase, EC 3.2.1.23
   H2O + 3-Ketolactose -> beta-D-Glucose + 3-Keto-beta-D-galactose  (cytosol)
Subsystem: lactose degradation II

1. beta-D-Glucosyl-2-coumarinate glucohydrolase, EC 3.2.1.21
   H2O + beta-D-Glucosyl-2-coumarinate -> D-Glucose + 2-Coumarinate  (cytosol)
Subsystem: Phenylpropanoid biosynthesis

1. Chloroacetic acid halidohydrolase, EC 3.8.1.2, 3.8.1.3
   H2O + Chloroacetic acid <-> H+ + Cl- + Glycolate  (cytosol)
Subsystem: Chlorocyclohexane and chlorobenzene degradation

1. AMID5, EC 3.5.1.4
   H2O + Acrylamide -> NH3 + Acrylate  (cytosol)
Subsystem: Styrene degradation

1. Acylamide aminohydrolase, EC 3.5.1.4
   H2O + Benzamide -> NH3 + Benzoate  (cytosol)
Subsystem: Aminobenzoate degradation

1. sedoheptulose-7-phosphate:D-glyceraldehyde-3-phosphate, EC 2.2.1.1
   ribose-5-phosphate + Aminofructose 6-phosphate -> Sedoheptulose7-phosphate + Iminoerythrose 4-phosphate  (cytosol)
Subsystem: Biosynthesis of ansamycins

1. aryl-ester hydrolase, EC 3.1.1.2
   Acetate + Quinol -> H2O + 4-Hydroxyphenylacetate  (cytosol)
Subsystem: Bisphenol degradation

1. alcohol:NAD+ oxidoreductase, EC 1.1.1.1
   NADH + H+ + 1-Naphthaldehyde -> NAD + 1-Naphthalenemethanol  (cytosol)
2. alcohol:NAD+ oxidoreductase, EC 1.1.1.1
   NADH + H+ + 2-Naphthaldehyde -> NAD + (2-Naphthyl)methanol  (cytosol)
Subsystem: Naphthalene degradation

1. 1,2-Dihydronaphthalene-1,2-diol dehydrogenase, EC 1.3.1.20
   NADP + 1,2-Dihydronaphthalene-1,2-diol -> NADPH + H+ + 1,2-Naphthalenediol  (cytosol)
Subsystem: Metabolism of xenobiotics by cytochrome P450

1. fatty-acid--CoA ligase (tetradecanoate), EC 6.2.1.3
   ATP + CoA + H+ + Myristic acid -> PPi + AMP + Myristoyl-CoA  (cytosol)
Subsystem: long-chain fatty acid activation

1. primary_alcohol:NAD+ oxidoreductase, EC 1.1.1.1, 1.1.1.71
   NADH + H+ + RCHO -> NAD + 1-Alcohol  (cytosol)
Subsystem: Fatty Acid Degradation

1. Hydrogen:NAD+ oxidoreductase, EC 1.12.1.2
   NAD + H2 -> NADH + H+  (cytosol)
Subsystem: hydrogen oxidation II (aerobic, NAD)

1. GDPmannose:dolichyl-phosphate O-beta-D-mannosyltransferase, EC 2.4.1.83
   GDP-mannose + Dolichyl phosphate <-> GDP + Dolichyl phosphate D-mannose  (cytosol)
Subsystem: N-Glycan biosynthesis

1. Acetyl-CoA:1-alkyl-sn-glycero-3-phosphate 2-O-acetyltransferase, EC 2.3.1.51
   Acyl-CoA + 1-Alkyl-sn-glycero-3-phosphate -> CoA + 2-Acyl-1-alkyl-sn-glycero-3-phosphate  (cytosol)
Subsystem: Ether lipid metabolism

1. hydrogen:NADP+ oxidoreductase, EC 1.12.1.2
   NADP + H2 -> NADPH + H+  (cytosol)
Subsystem: hydrogen oxidation III (anaerobic, NADP)

1. rxn07456, EC 6.3.5.5
   2 ATP + NH3 + H2CO3 -> 2 ADP + Phosphate + H+ + Carbamoylphosphate  (cytosol)
Subsystem: UREA CYCLE

1. rxn07573, EC 1.1.1.-
   NADPH + H+ + 3-Oxostearoyl-CoA -> NADP + 3-Hydroxystearoyl-CoA  (cytosol)
Subsystem: Biosynthesis of unsaturated fatty acids

1. 2-Oxogluterate dehydrogenase, EC 1.2.4.2, 1.8.1.4, 2.3.1.61
   NAD + CoA + 2-Oxoglutarate -> NADH + CO2 + Succinyl-CoA  (cytosol)
Subsystem: superpathway of cytosolic glycolysis (plants), pyruvate dehydrogenase and TCA cycle

1. ketol-acid reductoisomerase (2-Acetolactate), EC 1.1.1.86
   NADPH + H+ + 2-Aceto-2-hydroxybutanoate -> NADP + 2,3-Dihydroxy-3-methylvalerate  (cytosol)
Subsystem: superpathway of branched chain amino acid biosynthesis

1. D-lactate dehydrogenase, EC 1.1.2.4
   D-Lactate + Ubiquinone-8 -> Pyruvate + Ubiquinol-8  (cytosol)
Subsystem: superpathway of methylglyoxal degradation

1. methylmalonate-semialdehyde dehydrogenase (propanol), EC 1.2.1.27
   NAD + CoA + Propanal -> NADH + H+ + Propionyl-CoA  (cytosol)
Subsystem: Xylene degradation

1. stearoyl-glycerol-3-phosphate O-acyltransferase, EC 2.3.1.15
   Glycerol-3-phosphate + strcoa -> CoA + 1-octadecanoyl-sn-glycerol 3-phosphate  (cytosol)
Subsystem: superpathway of phospholipid biosynthesis I (bacteria)

1. (5-Glutamyl)-peptide:amino-acid 5-glutamyltransferase, EC 2.3.2.2
   Leukotriene C4 + Amino acid <-> LTD4 + 5-L-Glutamyl amino acid  (cytosol)
Subsystem: Arachidonic acid metabolism

1. trans-3-Chloro-2-propene-1-ol:NAD+ oxidoreductase, EC 1.1.1.1
   NAD + trans-3-Chloro-2-propene-1-ol <-> NADH + H+ + 3-Chloroallyl aldehyde  (cytosol)
2. cis-3-Chloro-2-propene-1-ol:NAD+ oxidoreductase, EC 1.1.1.1
   NAD + cis-3-Chloro-2-propene-1-ol <-> NADH + H+ + cis-3-Chloroallyl aldehyde  (cytosol)
Subsystem: Chloroalkane and chloroalkene degradation

1. 4-isopropenyl-7-methyloxepan-2-one lactonohydrolase, EC 3.1.1.83
   H2O + (4S,7R)-4-Isopropenyl-7-methyl-2-oxo-oxepanone -> (3S)-6-Hydroxy-3-isopropenyl-heptanoate  (cytosol)
Subsystem: Limonene and pinene degradation

1. ATP synthase (four protons for one ATP) (periplasm), EC 3.6.3.14, 7.1.2.2
   ADP [cytosol] + Phosphate [cytosol] + 4 H+ [extracellularC] -> H2O [cytosol] + ATP [cytosol] + 3 H+ [cytosol]
Subsystem: ATP biosynthesis

1. 4-Methyl-2-oxopentanoate:NAD+ oxidoreductase, EC 1.2.1.25
   ADP + Phosphate + Isovaleryl-CoA -> ATP + CoA + Isovaleric acid  (cytosol)
Subsystem: L-leucine degradation I